Pentose and glucuronate interconversions in Saccharomyces cerevisiae S288C
Subsystem of The Consensus Genome-Scale Metabolic Model of Yeast (hongzhonglu/digital_cell_course), a genome-scale metabolic model of Saccharomyces cerevisiae S288C. It holds 5 reactions and 1 gene.

reaction | equation | compartment | EC | gene rule | PMID
r_0205: arabinose reductase | H+ + L-arabinose + NADPH -> L-arabinitol + NADP(+) | cytoplasm | 1.1.1.-, 1.1.1.21 | GRE3 | -
r_4489: L-arabinitol:NAD+ 4-oxidoreductase (L-xylulose-forming) | L-arabinitol + NAD -> H+ + NADH + L-xylulose | cytoplasm | 1.1.1.12 | - | -
r_4490: Xylitol:NADP+ 4-oxidoreductase (L-xylulose-forming) | H+ + NADPH + L-xylulose <-> NADP(+) + xylitol | cytoplasm | 1.1.1.10 | - | -
r_1093: xylose reductase | D-xylose + H+ + NADPH -> NADP(+) + xylitol | cytoplasm | 1.1.1.-, 1.1.1.21 | GRE3 | -
r_4492: D-arabinitol:NAT 4-oxidoreductase | NAD + D-arabinitol -> D-xylulose + H+ + NADH | cytoplasm | 1.1.1.11 | - | -